iso-bile acids biosynthesis I in an organism or community that the file does not name
Subsystem of B_producta (DriesClose/Validation-PaRMMoSaHN), a genome-scale metabolic model of an organism or community that the file does not name. It holds 8 reactions and 5 genes.

- NAD + Lithocholate <=> H+ + NADH + 3-Oxo-5beta-cholanate in the cytosol. 3alpha-Hydroxy-5beta-cholanate:NAD+ oxidoreductase (EC 1.1.1.52), encoded by OCPOBL_03325 or OCPOBL_15240 or OCPOBL_19790. KEGG R04139; MetaNetX MNXR108682.
- NAD + Isolithocholate <=> H+ + NADH + 3-Oxo-5beta-cholanate in the cytosol. 3beta-hydroxycholanate 3-dehydrogenase (NAD+) forming isoLCA (EC 1.1.1.391), encoded by OCPOBL_19790 or OCPOBL_27160 or OCPOBL_27470.
- NAD + Cholate <=> H+ + NADH + (5beta,7alpha,12alpha)-7,12-dihydroxy-3-oxocholan-24-oate in the cytosol. 3,7,12-trioxo-5beta-cholanate dehydrogenase (EC 1.1.1.52), encoded by OCPOBL_03325 or OCPOBL_19790.
- H+ + NADH + (5beta,7alpha,12alpha)-7,12-dihydroxy-3-oxocholan-24-oate <=> NAD + (3beta,5beta,7alpha,12alpha)-3,7,12-trihydroxycholan-24-oate in the cytosol. 3beta-hydroxysteroid dehydrogenase (EC 1.1.1.391), encoded by OCPOBL_03325 or OCPOBL_19790 or OCPOBL_27160 or OCPOBL_27470.
- NAD + 3beta,12alpha-dihydroxy-5beta-cholan-24-oate <=> H+ + NADH + (5beta,12alpha)-12-hydroxy-3-oxocholan-24-oate in the cytosol. 3beta-hydroxycholanate 3-dehydrogenase (NAD+) forming isoDCA (EC 1.1.1.391), encoded by OCPOBL_19790 or OCPOBL_27160 or OCPOBL_27470.
- NAD + Deoxycholate <=> H+ + NADH + (5beta,12alpha)-12-hydroxy-3-oxocholan-24-oate in the cytosol. 3alpha-hydroxycholanate dehydrogenase (NAD+) utilizing DCA, encoded by OCPOBL_03325 or OCPOBL_15240 or OCPOBL_19790.
- NAD [cytosol] + Cholate [extracellular space] <=> H+ [cytosol] + NADH [cytosol] + (5beta,7alpha,12alpha)-7,12-dihydroxy-3-oxocholan-24-oate [extracellular space]. 3-alpha hydroxysteroid dehydrogenase, NAD+ dependent (EC 1.1.1.52), encoded by OCPOBL_03325 or OCPOBL_19790.
- H+ [cytosol] + NADH [cytosol] + (5beta,7alpha,12alpha)-7,12-dihydroxy-3-oxocholan-24-oate [extracellular space] <=> NAD [cytosol] + (3beta,5beta,7alpha,12alpha)-3,7,12-trihydroxycholan-24-oate [extracellular space]. 3-beta hydroxysteroid dehydrogenase, NAD+ dependent (EC 1.1.1.391), encoded by OCPOBL_03325 or OCPOBL_19790 or OCPOBL_27160 or OCPOBL_27470.

Genes: OCPOBL_03325, OCPOBL_15240, OCPOBL_19790, OCPOBL_27160, OCPOBL_27470